Organism: Mus musculus
Category: Metabolite Pathway / Metabolic
Propagated by homology from PW040811

Summary
A triglyceride (TG, triacylglycerol, TAG, or triacylglyceride) is an ester derived from glycerol and three fatty acids. Triglycerides are the main constituents of body fat in humans and other animals, as well as vegetable fat. They are also present in the blood to enable the bidirectional transference of adipose fat and blood glucose from the liver, and are a major component of human skin oils. (Wikipedia) De novo biosynthesis of triglycerides is also known as the phosphatidic acid pathway, and it is mainly associated with the liver and adipose tissue. All membrane-localized enzymes are coloured dark green in the image. First, dihydroxyacetone phosphate (or glycerone phosphate) from glycolysis is used by the cytosolic enzyme glycerol-3-phosphate dehydrogenase [NAD(+)] to synthesize sn-glycerol 3-phosphate. Second, the mitochondrial outer membrane enzyme glycerol-3-phosphate acyltransferase esterifies an acyl-group to the sn-1 position of sn-glycerol 3-phosphate to form 1-acyl-sn-glycerol 3-phosphate (lysophosphatidic acid or LPA). The next three steps are localized to the endoplasmic reticulum membrane. The enzyme 1-acyl-sn-glycerol-3-phosphate acyltransferase converts LPA into phosphatidic acid (1,2-diacyl-sn-glycerol 3-phosphate) by esterifying an acyl-group to the sn-2 position of the glycerol backbone. Next, magnesium-dependent phosphatidate phosphatase catalyzes the conversion of phosphatidic acid into diacylglycerol. Last, the enzyme diacylglycerol O-acyltransferase synthesizes triacylglycerol from diacylglycerol and a fatty acyl-CoA.

Reactions among these elements
1. Dihydroxyacetone phosphate + NADH => Glycerol 3-phosphate + NAD; catalysed by Glycerol-3-phosphate dehydrogenase [NAD(+)], cytoplasmic (Gpd1)
2. Isoeicosanoyl-CoA + Glycerol 3-phosphate => Coenzyme A + LysoPA(i-20:0/0:0); catalysed by Glycerol-3-phosphate acyltransferase (Gpam)
3. LysoPA(i-20:0/0:0) + Tridecanoyl-CoA => Coenzyme A + PA(i-20:0/13:0); catalysed by 1-Acyl-sn-glycerol-3-phosphate acyltransferase (Agpat2)
4. PA(i-20:0/13:0) + Water => DG(i-20:0/13:0/0:0) + Phosphate; catalysed by Phosphatidate phosphatase (Lpin1)
5. DG(i-20:0/13:0/0:0) + Octanoyl-CoA => TG(i-20:0/13:0/8:0) + Coenzyme A; catalysed by Diacylglycerol O-acyltransferase

Proteins
Glycerol-3-phosphate dehydrogenase [NAD(+)], cytoplasmic (Gpd1, P13707)

Metabolites
Coenzyme A; DG(i-20:0/13:0/0:0); Dihydroxyacetone phosphate; Glycerol 3-phosphate; Hydrogen Ion; Isoeicosanoyl-CoA; LysoPA(i-20:0/0:0); NAD; NADH; Octanoyl-CoA; PA(i-20:0/13:0); Phosphate; TG(i-20:0/13:0/8:0); Tridecanoyl-CoA; Water

References
PMID 3027100, PMID 3755721, PMID 3015943, PMID 1721057, PMID 16682971, PMID 16141072, PMID 9299423, PMID 14656967, PMID 15367102, PMID 11792863, PMID 11138012, PMID 9789033

Pathway: De Novo Triacylglycerol Biosynthesis TG(i-20:0/13:0/8:0) (SMP0147523, PW149192)